Cardiolipin Biosynthesis CL(18:0/18:2(9Z,12Z)/14:0/20:2(11Z,14Z)) (SMP0650068)

Organism: Rattus norvegicus
Category: Metabolite Pathway / Metabolic

Description:
Cardiolipin (CL) is an important component of the inner mitochondrial membrane where it constitutes about 20% of the total lipid composition. It is essential for the optimal function of numerous enzymes that are involved in mitochondrial energy metabolism (Wikipedia). Cardiolipin biosynthesis occurs mainly in the mitochondria, but there also exists an alternative synthesis route for CDP-diacylglycerol that takes place in the endoplasmic reticulum. This second route may supplement this pathway. All membrane-localized enzymes are coloured dark green in the image. First, dihydroxyacetone phosphate (or glycerone phosphate) from glycolysis is used by the cytosolic enzyme glycerol-3-phosphate dehydrogenase [NAD(+)] to synthesize sn-glycerol 3-phosphate. Second, the mitochondrial outer membrane enzyme glycerol-3-phosphate acyltransferase esterifies an acyl-group to the sn-1 position of sn-glycerol 3-phosphate to form 1-acyl-sn-glycerol 3-phosphate (lysophosphatidic acid or LPA). Third, the enzyme 1-acyl-sn-glycerol-3-phosphate acyltransferase converts LPA into phosphatidic acid (PA or 1,2-diacyl-sn-glycerol 3-phosphate) by esterifying an acyl-group to the sn-2 position of the glycerol backbone. PA is then transferred to the inner mitochondrial membrane to continue cardiolipin synthesis. Fourth, magnesium-dependent phosphatidate cytidylyltransferase catalyzes the conversion of PA into CDP-diacylglycerol. Fifth, CDP-diacylglycerol--glycerol-3-phosphate 3-phosphatidyltransferase synthesizes phosphatidylglycerophosphate (PGP). Sixth, phosphatidylglycerophosphatase and protein-tyrosine phosphatase dephosphorylates PGP to form phosphatidylglycerol (PG). Last, cardiolipin synthase catalyzes the synthesis of cardiolipin by transferring a phosphatidyl group from a second CDP-diacylglycerol to PG. It requires a divalent metal cation cofactor.